A KEGG organism pathway
Organism: Stenotrophomonas maltophilia JV3 (Prokaryotes > Bacteria > other Gammaproteobacteria > Stenotrophomonas)
Projected from a reference pathway through KEGG orthologs, so not all of it need apply to this organism.

## Reactions
L-Tyrosine => L-Tyrosyl-tRNA(Tyr). ATP + L-Tyrosine + tRNA(Tyr) <=> AMP + Diphosphate + L-Tyrosyl-tRNA(Tyr) (R02918, EC 6.1.1.1). Catalysed by tyrosyl-tRNA synthetase: BurJV3_0328.
L-Alanine => L-Alanyl-tRNA. ATP + L-Alanine + tRNA(Ala) <=> AMP + Diphosphate + L-Alanyl-tRNA (R03038, EC 6.1.1.7). Catalysed by alanyl-tRNA synthetase: BurJV3_1534.
L-Arginine => L-Arginyl-tRNA(Arg). ATP + L-Arginine + tRNA(Arg) <=> AMP + Diphosphate + L-Arginyl-tRNA(Arg) (R03646, EC 6.1.1.19). Catalysed by arginyl-tRNA synthetase: BurJV3_0309.
L-Asparagine => L-Asparaginyl-tRNA(Asn). ATP + L-Asparagine + tRNA(Asn) <=> AMP + Diphosphate + L-Asparaginyl-tRNA(Asn) (R03648, EC 6.1.1.22). Catalysed by asparaginyl-tRNA synthetase: BurJV3_2605.
L-Cysteine => L-Cysteinyl-tRNA(Cys). ATP + L-Cysteine + tRNA(Cys) <=> AMP + Diphosphate + L-Cysteinyl-tRNA(Cys) (R03650, EC 6.1.1.16). Catalysed by cysteinyl-tRNA synthetase: BurJV3_2747.
L-Glutamine => Glutaminyl-tRNA. ATP + L-Glutamine + tRNA(Gln) <=> AMP + Diphosphate + Glutaminyl-tRNA (R03652, EC 6.1.1.18). Catalysed by glutaminyl-tRNA synthetase: BurJV3_0694.
Glycine => Glycyl-tRNA(Gly). ATP + Glycine + tRNA(Gly) <=> AMP + Diphosphate + Glycyl-tRNA(Gly) (R03654, EC 6.1.1.14). Catalysed by glycyl-tRNA synthetase alpha chain: BurJV3_4028; glycyl-tRNA synthetase beta chain: BurJV3_4027.
L-Histidine => L-Histidyl-tRNA(His). ATP + L-Histidine + tRNA(His) <=> AMP + Diphosphate + L-Histidyl-tRNA(His) (R03655, EC 6.1.1.21). Catalysed by histidyl-tRNA synthetase: BurJV3_1811.
L-Isoleucine => L-Isoleucyl-tRNA(Ile). ATP + L-Isoleucine + tRNA(Ile) <=> AMP + Diphosphate + L-Isoleucyl-tRNA(Ile) (R03656, EC 6.1.1.5). Catalysed by isoleucyl-tRNA synthetase: BurJV3_1110.
L-Leucine => L-Leucyl-tRNA. ATP + L-Leucine + tRNA(Leu) <=> AMP + Diphosphate + L-Leucyl-tRNA (R03657, EC 6.1.1.4). Catalysed by leucyl-tRNA synthetase: BurJV3_2945.
L-Lysine => L-Lysyl-tRNA. ATP + L-Lysine + tRNA(Lys) <=> AMP + Diphosphate + L-Lysyl-tRNA (R03658, EC 6.1.1.6). Catalysed by lysyl-tRNA synthetase, class II: BurJV3_1884.
L-Methionine => L-Methionyl-tRNA. ATP + L-Methionine + tRNA(Met) <=> AMP + Diphosphate + L-Methionyl-tRNA (R03659, EC 6.1.1.10). Catalysed by methionyl-tRNA synthetase: BurJV3_2959.
L-Methionyl-tRNA + 10-Formyltetrahydrofolate <=> Tetrahydrofolate + N-Formylmethionyl-tRNA (R03940, EC 2.1.2.9). Catalysed by methionyl-tRNA formyltransferase: BurJV3_3627.
L-Phenylalanine => L-Phenylalanyl-tRNA(Phe). ATP + L-Phenylalanine + tRNA(Phe) <=> AMP + Diphosphate + L-Phenylalanyl-tRNA(Phe) (R03660, EC 6.1.1.20). Catalysed by phenylalanyl-tRNA synthetase alpha chain: BurJV3_2826; phenylalanyl-tRNA synthetase beta chain: BurJV3_2825.
L-Proline => L-Prolyl-tRNA(Pro). ATP + L-Proline + tRNA(Pro) <=> AMP + Diphosphate + L-Prolyl-tRNA(Pro) (R03661, EC 6.1.1.15). Catalysed by prolyl-tRNA synthetase: BurJV3_0540.
L-Serine => L-Seryl-tRNA(Ser). ATP + L-Serine + tRNA(Ser) <=> AMP + Diphosphate + L-Seryl-tRNA(Ser) (R03662, EC 6.1.1.11). Catalysed by seryl-tRNA synthetase: BurJV3_2548.
L-Threonine => L-Threonyl-tRNA(Thr). ATP + L-Threonine + tRNA(Thr) <=> AMP + Diphosphate + L-Threonyl-tRNA(Thr) (R03663, EC 6.1.1.3). Catalysed by threonyl-tRNA synthetase: BurJV3_2830.
L-Tryptophan => L-Tryptophanyl-tRNA(Trp). ATP + L-Tryptophan + tRNA(Trp) <=> AMP + Diphosphate + L-Tryptophanyl-tRNA(Trp) (R03664, EC 6.1.1.2). Catalysed by tryptophanyl-tRNA synthetase: BurJV3_0269.
L-Valine => L-Valyl-tRNA(Val). ATP + L-Valine + tRNA(Val) <=> AMP + Diphosphate + L-Valyl-tRNA(Val) (R03665, EC 6.1.1.9). Catalysed by valyl-tRNA synthetase: BurJV3_0546.
L-Aspartate => L-Aspartyl-tRNA(Asp). tRNA(Asp) + L-Aspartate + ATP <=> L-Aspartyl-tRNA(Asp) + Diphosphate + AMP (R05577, EC 6.1.1.12). Catalysed by aspartyl-tRNA synthetase: BurJV3_3166.
L-Glutamate => L-Glutamyl-tRNA(Glu). tRNA(Glu) + L-Glutamate + ATP <=> L-Glutamyl-tRNA(Glu) + Diphosphate + AMP (R05578, EC 6.1.1.17). Catalysed by glutamyl-tRNA synthetase: BurJV3_1198.
L-Serine => L-Seryl-tRNA(Sec). ATP + L-Serine + tRNA(Sec) <=> AMP + Diphosphate + L-Seryl-tRNA(Sec) (R08218, EC 6.1.1.11). Catalysed by seryl-tRNA synthetase: BurJV3_2548.
L-Seryl-tRNA(Sec) => L-Selenocysteinyl-tRNA(Sec). L-Seryl-tRNA(Sec) + Selenophosphoric acid <=> L-Selenocysteinyl-tRNA(Sec) + Orthophosphate (R08219, EC 2.9.1.1). Catalysed by L-seryl-tRNA(Ser) seleniumtransferase: BurJV3_3295.

## Other genes on the map
BurJV3_R0003: tRNA-Ala [K14218]
BurJV3_R0008: tRNA-Ala [K14218]
BurJV3_R0055: tRNA-Ala [K14218]
BurJV3_R0057: tRNA-Ala [K14218]
BurJV3_R0059: tRNA-Ala [K14218]
BurJV3_R0065: tRNA-Ala [K14218]
BurJV3_R0084: tRNA-Ala [K14218]
BurJV3_R0089: tRNA-Ala [K14218]
BurJV3_R0020: tRNA-Arg [K14219]
BurJV3_R0049: tRNA-Arg [K14219]
BurJV3_R0050: tRNA-Arg [K14219]
BurJV3_R0051: tRNA-Arg [K14219]
BurJV3_R0054: tRNA-Arg [K14219]
BurJV3_R0079: tRNA-Arg [K14219]
BurJV3_R0038: tRNA-Asn [K14220]
BurJV3_R0072: tRNA-Asn [K14220]
BurJV3_R0026: tRNA-Asp [K14221]
BurJV3_R0027: tRNA-Asp [K14221]
BurJV3_R0028: tRNA-Asp [K14221]
BurJV3_R0029: tRNA-Asp [K14221]
BurJV3_R0045: tRNA-Cys [K14222]
BurJV3_R0014: tRNA-Gln [K14223]
BurJV3_R0078: tRNA-Gln [K14223]
BurJV3_R0052: tRNA-Glu [K14224]
BurJV3_R0056: tRNA-Glu [K14224]
BurJV3_R0058: tRNA-Glu [K14224]
BurJV3_R0060: tRNA-Glu [K14224]
BurJV3_R0016: tRNA-Gly [K14225]
BurJV3_R0041: tRNA-Gly [K14225]
BurJV3_R0042: tRNA-Gly [K14225]
BurJV3_R0043: tRNA-Gly [K14225]
BurJV3_R0044: tRNA-Gly [K14225]
BurJV3_R0074: tRNA-Gly [K14225]
BurJV3_R0021: tRNA-His [K14226]
BurJV3_R0004: tRNA-Ile [K14227]
BurJV3_R0009: tRNA-Ile [K14227]
BurJV3_R0083: tRNA-Ile [K14227]
BurJV3_R0088: tRNA-Ile [K14227]
BurJV3_R0024: tRNA-Leu [K14228]
BurJV3_R0035: tRNA-Leu [K14228]
BurJV3_R0036: tRNA-Leu [K14228]
BurJV3_R0037: tRNA-Leu [K14228]
BurJV3_R0046: tRNA-Leu [K14228]
BurJV3_R0047: tRNA-Leu [K14228]
BurJV3_R0061: tRNA-Leu [K14228]
BurJV3_R0071: tRNA-Leu [K14228]
BurJV3_R0022: tRNA-Lys [K14229]
BurJV3_R0023: tRNA-Lys [K14229]
BurJV3_R0073: tRNA-Lys [K14229]
BurJV3_R0069: tRNA-Met [K14230]
BurJV3_R0070: tRNA-Met [K14230]
BurJV3_R0076: tRNA-Met [K14230]
BurJV3_R0077: tRNA-Met [K14230]
BurJV3_R0066: tRNA-Phe [K14231]
BurJV3_R0067: tRNA-Phe [K14231]
BurJV3_R0019: tRNA-Pro [K14232]
BurJV3_R0063: tRNA-Pro [K14232]
BurJV3_R0064: tRNA-Pro [K14232]
BurJV3_R0068: tRNA-Pro [K14232]
BurJV3_R0030: tRNA-Ser [K14233]
BurJV3_R0032: tRNA-Ser [K14233]
BurJV3_R0048: tRNA-Ser [K14233]
BurJV3_R0062: tRNA-Ser [K14233]
BurJV3_R0001: tRNA-Thr [K14234]
BurJV3_R0017: tRNA-Thr [K14234]
BurJV3_R0034: tRNA-Thr [K14234]
BurJV3_R0018: tRNA-Trp [K14235]
BurJV3_R0015: tRNA-Tyr [K14236]
BurJV3_R0025: tRNA-Val [K14237]
BurJV3_R0033: tRNA-Val [K14237]
BurJV3_R0039: tRNA-Val [K14237]
BurJV3_R0040: tRNA-Val [K14237]

This pathway is Aminoacyl-tRNA biosynthesis - Stenotrophomonas maltophilia JV3.
KEGG pathway buj00970
Class: Genetic Information Processing > Translation
